Cardiolipin Biosynthesis CL(18:0/14:0/22:6(4Z,7Z,10Z,13Z,16Z,19Z)/18:2(9Z,12Z)) (SMP0212013)

Organism: Homo sapiens
Category: Metabolite Pathway / Metabolic

Reactions among these elements
1. Dihydroxyacetone phosphate + NADH => Glycerol 3-phosphate + NAD; catalysed by Glycerol-3-phosphate dehydrogenase [NAD(+)], cytoplasmic (GPD1)

Proteins
Glycerol-3-phosphate dehydrogenase [NAD(+)], cytoplasmic (GPD1, P21695); 1-Acyl-sn-glycerol-3-phosphate acyltransferase epsilon (AGPAT5, Q9NUQ2); Phosphatidate cytidylyltransferase 2 (CDS2, O95674); CDP-diacylglycerol--glycerol-3-phosphate 3-phosphatidyltransferase, mitochondrial (PGS1, Q32NB8); Phosphatidylglycerophosphatase and protein-tyrosine phosphatase 1 (PTPMT1, Q8WUK0); Cardiolipin synthase (CRLS1, Q9UJA2); Glycerol-3-phosphate acyltransferase

Genes in the diagram
GPAM

Metabolites
CDP-DG(18:0/14:0); CDP-DG(22:6(4Z,7Z,10Z,13Z,16Z,19Z)/18:2(9Z,12Z)); Coenzyme A; Cytidine monophosphate; Cytidine triphosphate; Dihydroxyacetone phosphate; Glycerol 3-phosphate; Heptadecanoyl-CoA; Hydrogen Ion; LysoPA(18:0/0:0); NAD; NADH; PA(18:0/14:0); PG(16:0/16:0); PGP(18:0/14:0); Phosphate; Pyrophosphate; Tetradecanoyl-CoA ; Water

Description
Cardiolipin (CL) is an important component of the inner mitochondrial membrane where it constitutes about 20% of the total lipid composition. It is essential for the optimal function of numerous enzymes that are involved in mitochondrial energy metabolism (Wikipedia). Cardiolipin biosynthesis occurs mainly in the mitochondria, but there also exists an alternative synthesis route for CDP-diacylglycerol that takes place in the endoplasmic reticulum. This second route may supplement this pathway. All membrane-localized enzymes are coloured dark green in the image. First, dihydroxyacetone phosphate (or glycerone phosphate) from glycolysis is used by the cytosolic enzyme glycerol-3-phosphate dehydrogenase [NAD(+)] to synthesize sn-glycerol 3-phosphate. Second, the mitochondrial outer membrane enzyme glycerol-3-phosphate acyltransferase esterifies an acyl-group to the sn-1 position of sn-glycerol 3-phosphate to form 1-acyl-sn-glycerol 3-phosphate (lysophosphatidic acid or LPA). Third, the enzyme 1-acyl-sn-glycerol-3-phosphate acyltransferase converts LPA into phosphatidic acid (PA or 1,2-diacyl-sn-glycerol 3-phosphate) by esterifying an acyl-group to the sn-2 position of the glycerol backbone. PA is then transferred to the inner mitochondrial membrane to continue cardiolipin synthesis. Fourth, magnesium-dependent phosphatidate cytidylyltransferase catalyzes the conversion of PA into CDP-diacylglycerol. Fifth, CDP-diacylglycerol--glycerol-3-phosphate 3-phosphatidyltransferase synthesizes phosphatidylglycerophosphate (PGP). Sixth, phosphatidylglycerophosphatase and protein-tyrosine phosphatase dephosphorylates PGP to form phosphatidylglycerol (PG). Last, cardiolipin synthase catalyzes the synthesis of cardiolipin by transferring a phosphatidyl group from a second CDP-diacylglycerol to PG. It requires a divalent metal cation cofactor.

References
PMID 16678169, PMID 21173190, PMID 22409430, PMID 16460752, PMID 24549054, PMID 7772607, PMID 14702039, PMID 17974005